AGORA2 Campylobacter jejuni subsp jejuni 1997 11: Vitamin B2 metabolism
Organism: Campylobacter jejuni subsp jejuni 1997 11
11 reactions and 11 genes.

1. 3,4-Dihydroxy-2-butanone-4-phosphate synthase, EC 4.1.99.12
   D-ribulose 5-phosphate(2-) -> 3,4-dihydroxy-2-butanone 4-phosphate + Formate + H+  (cytosol)
   Genes: 889225.3.844_6.peg
   MetaNetX MNXR26412

2. riboflavin synthase, EC 2.5.1.9
   4-(1-D-Ribitylamino)-5-aminouracil + 3,4-dihydroxy-2-butanone 4-phosphate -> 6,7-Dimethyl-8-(1-D-ribityl)lumazine + 2 H2O + phosphate  (cytosol)
   Genes: 889225.3.701_8.peg
   MetaNetX MNXR82301

3. riboflavin synthase, EC 2.5.1.9
   2 6,7-Dimethyl-8-(1-D-ribityl)lumazine -> 4-(1-D-Ribitylamino)-5-aminouracil + Riboflavin  (cytosol)
   Genes: 889225.3.92_10.peg
   MetaNetX MNXR84099

4. Riboflavin Kinase, EC 2.7.1.26
   ATP + Riboflavin -> ADP + FMN + H+  (cytosol)
   Genes: 889225.3.1281_17_19.peg
   KEGG R00549; MetaNetX MNXR103429

5. FMN Adenylyltransferase, EC 2.7.7.2
   ATP + FMN + H+ -> FAD + Diphosphate  (cytosol)
   Genes: 889225.3.1281_17_19.peg
   Rhea 17240; KEGG R00161; MetaNetX MNXR95501

6. diaminohydroxyphosphoribosylaminopryrimidine deaminase (25drapp), EC 3.5.4.26
   2,5-Diamino-6-(ribosylamino)-4-(3H)-pyrimidinone 5-phosphate + H2O + H+ -> 5-Amino-6-(5-phosphoribosylamino)uracil + Ammonium  (cytosol)
   Genes: 889225.3."1514_4.peg or 889225.3.287_2_5".peg

7. 5-amino-6-(5-phosphoribosylamino)uracil reductase, EC 1.1.1.193
   5-Amino-6-(5-phosphoribosylamino)uracil + H+ + NADPH -> 5-Amino-6-(5-phosphoribitylamino)uracil + NADP+  (cytosol)
   Genes: 889225.3.287_2_5.peg
   MetaNetX MNXR745

8. pyrimidine phosphatase, EC 3.1.3.-
   5-Amino-6-(5-phosphoribitylamino)uracil + H2O -> 4-(1-D-Ribitylamino)-5-aminouracil + phosphate  (cytosol)
   MetaNetX MNXR4352

9. GTP cyclohydrolase II, EC 3.5.4.25
   GTP + 3 H2O -> 2,5-Diamino-6-hydroxy-4-(5-phosphoribosylamino)-pyrimidine + Formate + 2 H+ + Diphosphate  (cytosol)
   Genes: 889225.3."668.peg or 889225.3.844_6".peg
   MetaNetX MNXR2835

10. diaminohydroxyphosphoribosylaminopyrimidine deaminase, EC 3.5.4.26
   2,5-Diamino-6-hydroxy-4-(5-phosphoribosylamino)-pyrimidine + H2O + H+ -> 5-Amino-6-(5-phosphoribosylamino)uracil + Ammonium  (cytosol)
   Genes: CJE23_RS06800 and CJE23_RS06800
   MetaNetX MNXR82287

11. GTP diphosphokinase, EC 2.7.6.5
   ATP + GTP -> AMP + Guanosine 3-diphosphate 5-triphosphate + H+  (cytosol)
   Genes: CJE23_RS08085
   MetaNetX MNXR69192

Genes: 889225.3.287_2_5.peg, 889225.3.844_6.peg, CJE23_RS06800, 889225.3."1514_4.peg, 889225.3.287_2_5".peg, 889225.3.1281_17_19.peg, 889225.3."668.peg, 889225.3.844_6".peg, CJE23_RS08085, 889225.3.701_8.peg, 889225.3.92_10.peg